AGORA2 Streptococcus agalactiae GB00012: Aminosugar metabolism
Organism: Streptococcus agalactiae GB00012
19 reactions and 31 genes.

reaction | equation | compartment | EC | gene rule | PMID
Hexosaminidase | N,N-diacetylchitobiose + H2O ⇌ 2 N-acetyl-D-glucosamine | cytosol | 3.2.1.52 | SAG0302_RS120230 | -
N-Acetylglucosamine Kinase | N-acetyl-D-glucosamine + ATP → N-acetyl-D-glucosamine 6-phosphate(2-) + ADP + H+ | cytosol | 2.7.1.59 | - | -
Phosphoacetylglucosamine Mutase | N-acetyl-D-glucosamine 6-phosphate(2-) ⇌ N-Acetyl-D-glucosamine 1-phosphate | cytosol | 5.4.2.3 | WP_000077182.1_B or SAG0302_RS120520 or WP_000077187.1_B or SAG0302_RS121150 or WP_000077187.1_A or WP_000077182.1_A or SAG0302_RS111500 or SAG0302_RS112645 | -
UDP-N-Acetylglucosamine Diphosphorylase | N-Acetyl-D-glucosamine 1-phosphate + H+ + UTP → Diphosphate + UDP-N-acetyl-alpha-D-glucosamine(2-) | cytosol | 2.7.7.23 | 1154893.3.1508_5_4.peg | -
UDP-N-acetylglucosamine 2-epimerase | UDP-N-acetyl-alpha-D-glucosamine(2-) ⇌ UDP-N-acetyl-D-mannosamine | cytosol | 5.1.3.14 | SAG0302_RS111610 or WP_000717639.1 | -
beta-1,4-N-acetylmannosaminyltransferase | UDP-N-acetyl-D-mannosamine + Undecaprenyl diphospho N-acetyl-glucosamine ⇌ N-Acetyl-beta-D-mannosaminyl-1,4-N-acetyl-D- glucosaminyldiphosphoundecaprenol + H+ + UDP | cytosol | 2.4.1.187 | - | -
UDP-N-acetyl-D-glucosamine 2-epimerase (Hydrolysis) | H2O + UDP-N-acetyl-alpha-D-glucosamine(2-) ⇌ N-acetyl-D-mannosamine + H+ + UDP | cytosol | 3.2.1.183, 5.1.3.14, 5.1.3.7 | SAG0302_RS111610 or WP_000717639.1 | -
N-acetylneuraminate synthase | N-acetyl-D-mannosamine + H2O + Phosphoenolpyruvate → N-acetylneuraminate + phosphate | cytosol | 2.5.1.56, 4.1.3.19 | (WP_000262516.1 or SAG0302_RS111605) or WP_000578149.1 | -
N-Acetylneuraminate lyase | N-acetylneuraminate → N-acetyl-D-mannosamine + Pyruvate | cytosol | 4.1.3.3 | (WP_000654094.1 or SAG0302_RS111260) or (WP_000654094.1 or SAG0302_RS111260) | -
N-Acetyl-D-Mannosamine Kinase | N-acetyl-D-mannosamine + ATP → N-acetyl-D-mannosamine 6-phosphate(2-) + ADP + H+ | cytosol | 2.7.1.60 | SAG0302_RS111265 | -
N-Acetylneuraminate 9-Phosphate Pyruvate-Lyase (Pyruvate-Phosphorylating) | N-acetyl-D-mannosamine 6-phosphate(2-) + H2O + Phosphoenolpyruvate → N-Acetylneuraminate 9-phosphate + phosphate | cytosol | 2.5.1.57 | WP_000578149.1 | -
N-acetylmannosamine 6-phosphate epimerase | N-acetyl-D-mannosamine 6-phosphate(2-) ⇌ N-acetyl-D-glucosamine 6-phosphate(2-) | cytosol | 5.1.3.9 | WP_001120330.1 or SAG0302_RS111230 | -
N-Acetylglucosamine-6-Phosphate Deacetylase | N-acetyl-D-glucosamine 6-phosphate(2-) + H2O → Acetate + D-Glucosamine 6-phosphate | cytosol | 3.5.1.25 | SAG0302_RS118160 or nagA | -
Glucosamine-6-Phosphate Deaminase | D-Glucosamine 6-phosphate + H2O → D-Fructose 6-phosphate + Ammonium | cytosol | 3.5.99.6 | SAG0302_RS119775 or WP_001263956.1 | -
Glutamine-Fructose-6-Phosphate Transaminase | D-Fructose 6-phosphate + L-glutamine → D-Glucosamine 6-phosphate + L-glutamate | cytosol | 2.6.1.16 | 1154893.3.427.peg | -
CMP Sialic Acid Synthase | N-acetylneuraminate + CTP → CMP-N-acetyl-beta-neuraminate(2-) + Diphosphate | cytosol | 2.7.7.43 | SAG0302_RS111620 | -
UDP-N-Acetylglucosamine 4-Epimerase | UDP-N-acetyl-alpha-D-glucosamine(2-) ⇌ UDP-N-acetyl-D-galactosamine(2-) | cytosol | 5.1.3.7 | SAG0302_RS116050 | -
UDP-N-acetylglucosamine 1-carboxyvinyltransferase (EC 2.5.1.7) | Phosphoenolpyruvate + UDP-N-acetyl-alpha-D-glucosamine(2-) ⇌ phosphate + UDP-N-acetyl-3-O-(1-carboxyvinyl)-D-glucosamine | cytosol | 2.5.1.7 | SAG0302_RS119455 or SAG0302_RS119570 or WP_001226248.1 or murA | -
UDPglucosamine 4-epimerase | UDP-glucosamine ⇌ UDP-galactosamine | cytosol | - | SAG0302_RS116050 | -